One subsystem of AGORA2 Salmonella enterica subsp houtenae str ATCC BAA 1581, a genome-scale metabolic model of Salmonella enterica subsp houtenae str ATCC BAA 1581, version 2.01: 14 reactions and 22 genes.

- D-Glutamate <-> 5-Oxo-D-proline + H2O in the cytosol. D-Glutamate hydro-lyase (cyclizing), encoded by SEHO0A_RS19155.
- D-Glutamate <-> L-glutamate in the cytosol. glutamate racemase (EC 5.1.1.3), encoded by 523831.5.4086.peg.
- 2-Oxoglutarate + L-alanine <-> L-glutamate + Pyruvate in the cytosol. L-Alanine Transaminase (EC 2.6.1.2), encoded by 523831.5.2416.peg.
- ATP + L-glutamate + H+ <-> ADP + L-Glutamyl 1-phosphate in the cytosol. ATP:L-glutamate 1-phosphotransferase, encoded by WP_000111272.1 or SEHO0A_RS20650.
- ATP + L-glutamate + Ammonium -> ADP + L-glutamine + H+ + phosphate in the cytosol. Glutamine Synthetase (EC 6.3.1.2), encoded by 523831.5.3944_18.peg.
- L-glutamine + H2O -> L-glutamate + Ammonium in the cytosol. glutaminase (EC 1.4.1.13, 1.4.7.1, 3.5.1.2, 3.5.1.38, 4.3.3.6, 6.3.4.2, 6.3.5.2, 6.3.5.4, 6.3.5.5), encoded by 523831.5.1423.peg or 523831.5.944.peg.
- L-glutamate + H+ -> 4-Aminobutanoate + CO2 in the cytosol. Glutamate Decarboxylase (EC 4.1.1.15), encoded by (WP_001281822.1 or SEHO0A_RS11350) or (WP_001278463.1 or WP_000978693.1).
- 4-Aminobutanoate + 2-Oxoglutarate -> L-glutamate + Succinic semialdehyde in the cytosol. 4-aminobutyrate transaminase (EC 2.6.1.19), encoded by SEHO0A_RS19380.
- L-glutamate + H2O + NAD+ -> 2-Oxoglutarate + H+ + NADH + Ammonium in the cytosol. glutamate dehydrogenase (NAD) (EC 1.4.1.4), encoded by 523831.5.1762.peg.
- L-glutamate + H2O + NADP+ <-> 2-Oxoglutarate + H+ + NADPH + Ammonium in the cytosol. glutamate dehydrogenase (NADP) (EC 1.4.1.4), encoded by 523831.5.1199_8.peg or 523831.5.1762.peg.
- 2 L-glutamate + NADP+ <-> 2-Oxoglutarate + L-glutamine + H+ + NADPH in the cytosol. L-Glutamate:NADP+ oxidoreductase (transaminating) (EC 1.4.1.13), encoded by (SEHO0A_RS18570 or SEHO0A_RS21945) and SEHO0A_RS21940.
- 2-Oxoglutarate + L-glutamine + H+ + NADH -> 2 L-glutamate + NAD+ in the cytosol. glutamate synthase (NADH2) (EC 1.4.1.13), encoded by 523831.5.2577_2.peg or 523831.5.3313_1.peg or 523831.5.3314_2.peg.
- 1-Pyrroline-5-carboxylate + 2 H2O + NAD+ -> L-glutamate + H+ + NADH in the cytosol. 1-pyrroline-5-carboxylate dehydrogenase (EC 1.5.1.12), encoded by SEHO0A_RS11520.
- L-Glutamate 5-semialdehyde + H2O + NAD+ -> L-glutamate + 2 H+ + NADH in the cytosol. 1-pyrroline-5-carboxylate dehydrogenase (EC 1.5.1.12), encoded by SEHO0A_RS11520.

Genes: SEHO0A_RS19380, 523831.5.2416.peg, WP_000111272.1, SEHO0A_RS20650, 523831.5.3944_18.peg, WP_001281822.1, SEHO0A_RS11350, WP_001278463.1, WP_000978693.1, 523831.5.1762.peg, 523831.5.1199_8.peg, SEHO0A_RS19155, 523831.5.1423.peg, 523831.5.944.peg, SEHO0A_RS18570, SEHO0A_RS21945, SEHO0A_RS21940, 523831.5.4086.peg, 523831.5.2577_2.peg, 523831.5.3313_1.peg, 523831.5.3314_2.peg, SEHO0A_RS11520

Subsystem: Glutamate metabolism